poly(glycerol phosphate) wall teichoic acid biosynthesis in an organism or community that the file does not name
Subsystem of L_lactis_NZ9000 (DriesClose/Validation-PaRMMoSaHN), a genome-scale metabolic model of an organism or community that the file does not name. It holds 15 reactions and 19 genes.

reaction | equation | compartment | EC | gene rule | PMID
rxn00062_c0: ATP phosphohydrolase (protein-secreting) | H2O + ATP -> Phosphate + H+ + ADP | cytosol | 7.1.2.2, 3.6.3.14 | (KDHFCO_10065 and KDHFCO_10075) or KDHFCO_01420 or KDHFCO_01425 or KDHFCO_01725 or KDHFCO_01730 or KDHFCO_06260 or KDHFCO_06265 or KDHFCO_06510 or KDHFCO_08035 or KDHFCO_08250 or KDHFCO_08415 or KDHFCO_09605 or KDHFCO_09810 or KDHFCO_09815 or KDHFCO_10050 or KDHFCO_10265 | -
rxn10192_c0: CDP-glycerol:poly(glycerophosphate) glycerophosphotransferase | 45 CDPglycerol + N-Acetyl-beta-D-mannosaminyl-1,4-N-acetyl-D- glucosaminyldiphosphoundecaprenol <-> 45 H+ + 45 CMP + Prenol-45n teichoic acid | cytosol | 2.7.8.12 | KDHFCO_08315 | -
rxn10194_c0: Teichoic acid (unsubstituted) export | Prenol-45n teichoic acid + Peptidoglycan polymer (n-1 subunits) <-> H+ + Undecaprenylphosphate + glycerol teichoic acid (n=45), linked, unsubstituted | cytosol | 7.5.2.4, 3.6.3.40 | KDHFCO_08415 | -
rxn08040_c0: UDP-N-acetyl-D-glucosamine:undecaprenyl-phosphate N-acetyl-D-glucosamine phosphotransferase | UDP-N-acetylglucosamine + Undecaprenylphosphate <-> UMP + Undecaprenyl diphospho N-acetyl-glucosamine | cytosol | 2.7.8.33 | KDHFCO_10255 | -
rxn10195_c0: Teichoic acid (glucose substituted) export | Peptidoglycan polymer (n-1 subunits) + Prenol-45n teichoic acid-glucose substituted <-> H+ + Undecaprenylphosphate + glycerol teichoic acid (n=45), linked, glucose substituted | cytosol | 7.5.2.4, 3.6.3.40 | KDHFCO_08415 | -
rxn10196_c0: Teichoic acid (D-alanine substituted) export | Peptidoglycan polymer (n-1 subunits) + Prenol-45n teichoic acid-alanine substituted <-> H+ + Undecaprenylphosphate + glycerol teichoic acid (n=45), linked, D-ala substituted | cytosol | 7.5.2.4, 3.6.3.40 | KDHFCO_08415 | -
rxn10289_c0: palmitoyl-lipoteichoic acid synthesis (n=24), linked, unsubstituted | 24 CDPglycerol + Diglucosyl-1,2 dipalmitoylglycerol <-> 24 H+ + 24 CMP + Palmitoyllipoteichoic acid (n=24), linked, unsubstituted | cytosol | 2.7.8.12 | KDHFCO_08315 | -
rxn10290_c0: myristoyl-lipoteichoic acid synthesis (n=24), linked, unsubstituted | 24 CDPglycerol + Diglucosyl-1,2 dimyristoylglycerol <-> 24 H+ + 24 CMP + Myristoyllipoteichoic acid (n=24), linked, unsubstituted | cytosol | 2.7.8.12 | KDHFCO_08315 | -
rxn10291_c0: stearoyl-lipoteichoic acid synthesis (n=24), linked, unsubstituted | 24 CDPglycerol + Diglucosyl-1,2 distearoylglycerol <-> 24 H+ + 24 CMP + Stearoyllipoteichoic acid (n=24), linked, unsubstituted | cytosol | 2.7.8.12 | KDHFCO_08315 | -
rxn10292_c0: isoheptadecanoyl-lipoteichoic acid synthesis (n=24), linked, unsubstituted | 24 CDPglycerol + Diglucosyl-1,2 diisoheptadecanoylglycerol <-> 24 H+ + 24 CMP + Isoheptadecanoyllipoteichoic acid (n=24), linked, unsubstituted | cytosol | 2.7.8.12 | KDHFCO_08315 | -
rxn10293_c0: anteisoheptadecanoyl-lipoteichoic acid synthesis (n=24), linked, unsubstituted | 24 CDPglycerol + Diglucosyl-1,2 dianteisoheptadecanoylglycerol <-> 24 H+ + 24 CMP + Anteisoheptadecanoyllipoteichoic acid (n=24), linked, unsubstituted | cytosol | 2.7.8.12 | KDHFCO_08315 | -
rxn10294_c0: isotetradecanoyl-lipoteichoic acid synthesis (n=24), linked, unsubstituted | 24 CDPglycerol + Diglucosyl-1,2 diisotetradecanoylglycerol <-> 24 H+ + 24 CMP + Isotetradecanoyllipoteichoic acid (n=24), linked, unsubstituted | cytosol | 2.7.8.12 | KDHFCO_08315 | -
rxn10295_c0: isopentadecanoyl-lipoteichoic acid synthesis (n=24), linked, unsubstituted | 24 CDPglycerol + Diglucosyl-1,2 diisopentadecanoylglycerol <-> 24 H+ + 24 CMP + Isopentadecanoyllipoteichoic acid (n=24), linked, unsubstituted | cytosol | 2.7.8.12 | KDHFCO_08315 | -
rxn10296_c0: anteisopentadecanoyl-lipoteichoic acid synthesis (n=24), linked, unsubstituted | 24 CDPglycerol + Diglucosyl-1,2 dianteisopentadecanoylglycerol <-> 24 H+ + 24 CMP + Anteisopentadecanoyllipoteichoic acid (n=24), linked, unsubstituted | cytosol | 2.7.8.12 | KDHFCO_08315 | -
rxn10297_c0: isohexadecanoyl-lipoteichoic acid synthesis (n=24), linked, unsubstituted | 24 CDPglycerol + Diglucosyl-1,2 diisohexadecanoylglycerol <-> 24 H+ + 24 CMP + Isohexadecanoyllipoteichoic acid (n=24), linked, unsubstituted | cytosol | 2.7.8.12 | KDHFCO_08315 | -